One subsystem of AGORA2 Streptococcus mutans NVAB, a genome-scale metabolic model of Streptococcus mutans NVAB, version 2.01: 3 reactions and 1 gene.

1. N-Acetyl-D-galactosaminyl-(N-acetylneuraminyl)-D-galactosyl-D-glucosylceramide Hydrolase
   N-Acetyl-D-galactosaminyl-1,4-beta-N-acetylneuraminyl-2,3-alpha-D- galactosyl-1,4-beta-D-glucosylceramide + H2O ⇌ N-acetylneuraminate + GA2  (cytosol)
   Genes: SMU53_RS06385

2. (N-Acetylneuraminyl)-D-galactosyl-D-glucosylceramide hydrolase
   beta-D-Galactosyl-1,4-beta-D-glucosylceramide + N-acetylneuraminate ⇌ alpha-N-acetylneuraminosyl-(2->3)-beta-D-galactosyl-(1->4)-beta-D-glucosylceramide(1-) + H2O  (cytosol)
   Genes: SMU53_RS06385

3. Sialidase, Cytosol (Neu2)
   N-acetylneuraminosyl-D-galactosyl-N-acetyl-D-galactosaminyl-(N-acetylneuraminosyl)-D-galactosyl-D-glucosylceramide dianion + H2O → N-acetylneuraminate + ganglioside GM1  (cytosol)
   Genes: SMU53_RS06385

Subsystem: Sphingolipid metabolism